One subsystem of 105841.0 (lanl/friendlyNets), a genome-scale metabolic model of Anaerostipes caccae: 56 reactions and 41 genes.
The model file names no subsystems; reactions are grouped by the subsystem or pathway that their identifiers have in BiGG, VMH, KEGG or MetaCyc, so a group may be only a fragment of its pathway.

1. ATP:CMP phosphotransferase, EC 2.7.4.14, 2.7.4.25
   ATP + CMP + H+ <=> ADP + CDP  (cytosol)
   Genes: UBS41581.1 or UBS41580.1 or UBS42457.1 or UBS41841.1 or UBS41839.1 or UBS41997.1

2. 2'-Deoxycytidine diphosphate:oxidized-thioredoxin 2'-oxidoreductase, EC 1.17.4.1
   CDP + trdrd => H2O + dCDP + trdox  (cytosol)
   Genes: UBS43785.1 or UBS43786.1

3. ATP:dCMP phosphotransferase, EC 2.7.4.14, 2.7.4.25
   dCMP + ATP + H+ <=> dCDP + ADP  (cytosol)
   Genes: UBS41581.1 or UBS41580.1 or UBS42457.1 or UBS41841.1 or UBS41839.1 or UBS41997.1

4. dCTP:cytidine 5'-phosphotransferase, EC 2.7.1.48
   dCTP + Cytidine <=> CMP + H+ + dCDP  (cytosol)
   Genes: UBS42104.1

5. dCTP:uridine 5'-phosphotransferase, EC 2.7.1.48
   Uridine + dCTP <=> H+ + UMP + dCDP  (cytosol)
   Genes: UBS42104.1

6. dATP:uridine 5'-phosphotransferase, EC 2.7.1.48
   dATP + Uridine <=> dADP + H+ + UMP  (cytosol)
   Genes: UBS42104.1

7. Uridine 5'-monophosphate phosphohydrolase, EC 3.1.3.5
   H2O + UMP => Phosphate + Uridine  (cytosol)
   Genes: UBS42656.1

8. dTTP:uridine 5'-phosphotransferase, EC 2.7.1.48
   Uridine + TTP => H+ + UMP + dTDP  (cytosol)
   Genes: UBS42104.1

9. dGTP:uridine 5'-phosphotransferase, EC 2.7.1.48
   dGTP + Uridine <=> H+ + UMP + dGDP  (cytosol)
   Genes: UBS42104.1

10. ATP:UMP phosphotransferase, EC 2.7.4.14, 2.7.4.22, 2.7.4.4
   ATP + H+ + UMP <=> ADP + UDP  (cytosol)
   Genes: UBS44270.1

11. dUTP:uridine 5'-phosphotransferase, EC 2.7.1.48
   Uridine + dUTP <=> H+ + UMP + dUDP  (cytosol)
   Genes: UBS42104.1

12. dUTP:cytidine 5'-phosphotransferase, EC 2.7.1.48
   dUTP + Cytidine <=> dUDP + CMP + H+  (cytosol)
   Genes: UBS42104.1

13. ATP:dUMP phosphotransferase, EC 2.7.4.4, 2.7.4.9
   ATP + H+ + dUMP <=> ADP + dUDP  (cytosol)
   Genes: UBS44088.1

14. dGTP:cytidine 5'-phosphotransferase, EC 2.7.1.48
   dGTP + Cytidine <=> CMP + H+ + dGDP  (cytosol)
   Genes: UBS42104.1

15. ATP:dTMP phosphotransferase, EC 2.7.4.12, 2.7.4.13, 2.7.4.9
   ATP + H+ + dTMP <=> ADP + dTDP  (cytosol)
   Genes: UBS44088.1

16. ATP:dTDP phosphotransferase, EC 2.7.4.6
   ATP + dTDP => ADP + TTP  (cytosol)

17. dTTP:cytidine 5'-phosphotransferase, EC 2.7.1.48
   TTP + Cytidine => CMP + H+ + dTDP  (cytosol)
   Genes: UBS42104.1

18. UTP:uridine 5'-phosphotransferase, EC 2.7.1.48
   UTP + Uridine => UDP + H+ + UMP  (cytosol)
   Genes: UBS42104.1

19. Uridine ribohydrolase, EC 3.2.2.3, 3.2.2.8
   H2O + Uridine <=> Uracil + D-Ribose  (cytosol)
   Genes: UBS42320.1

20. 5,6-Dihydrouracil:NAD+ oxidoreductase, EC 1.3.1.1
   Hydrouracil + NAD <=> Uracil + NADH + H+  (cytosol)
   Genes: UBS43882.1 or UBS43883.1

21. UMP:diphosphate phospho-alpha-D-ribosyltransferase, EC 2.4.2.9
   Uracil + PRPP => PPi + H+ + UMP  (cytosol)
   Genes: UBS43200.1

22. Uridine:phosphate alpha-D-ribosyltransferase, EC 2.4.2.2, 2.4.2.3
   Phosphate + Uridine <=> Uracil + Ribose 1-phosphate  (cytosol)
   Genes: UBS42186.1 or UBS43961.1

23. deoxyuridine:orthophosphate 2-deoxy-D-ribosyltransferase, EC 2.4.2.1, 2.4.2.23, 2.4.2.3
   Phosphate + Deoxyuridine <=> Uracil + deoxyribose-1-phosphate  (cytosol)
   Genes: UBS43961.1 or UBS42430.1

24. thymidine:phosphate deoxy-alpha-D-ribosyltransferase, EC 2.4.2.2, 2.4.2.4
   Thymidine + Phosphate <=> Thymine + deoxyribose-1-phosphate  (cytosol)
   Genes: UBS43961.1

25. Cytidine:orthophosphate alpha-D-ribosyltransferase, EC 2.4.2.2
   Phosphate + Cytidine <=> Cytosine + Ribose 1-phosphate  (cytosol)
   Genes: UBS43961.1

26. Cytidine ribohydrolase, EC 3.2.2.3, 3.2.2.8
   H2O + Cytidine <=> D-Ribose + Cytosine  (cytosol)
   Genes: UBS42320.1

27. dATP:cytidine 5'-phosphotransferase, EC 2.7.1.48
   dATP + Cytidine <=> CMP + H+ + dADP  (cytosol)
   Genes: UBS42104.1

28. NADPH:oxidized-thioredoxin oxidoreductase, EC 1.6.4.5, 1.8.1.9
   NADPH + H+ + trdox <=> NADP + trdrd  (cytosol)
   Genes: UBS43650.1

29. 2'-Deoxyuridine 5'-triphosphate:oxydized-thioredoxin 2'-oxidoreductase, EC 1.17.4.2
   trdrd + CTP => trdox + H2O + dCTP  (cytosol)
   Genes: UBS43951.1 or UBS42271.1 or UBS43673.1

30. 2'-Deoxyuridine 5'-triphosphate:oxydized-thioredoxin 2'-oxidoreductase, EC 1.17.4.2
   UTP + trdrd => H2O + dUTP + trdox  (cytosol)
   Genes: UBS43951.1 or UBS42271.1 or UBS43673.1

31. dUTP nucleotidohydrolase, EC 3.6.1.19, 3.6.1.23
   H2O + dUTP => PPi + 2 H+ + dUMP  (cytosol)
   Genes: UBS43968.1

32. 2'-Deoxyuridine 5'-monophosphate phosphohydrolase, EC 3.1.3.5
   H2O + dUMP => Phosphate + Deoxyuridine  (cytosol)
   Genes: UBS42656.1

33. 5,10-Methylenetetrahydrofolate:dUMP C-methyltransferase, EC 2.1.1.45
   5-10-Methylenetetrahydrofolate + dUMP => dTMP + Dihydrofolate  (cytosol)
   Genes: UBS43190.1

34. Thymidylate 5'-phosphohydrolase, EC 3.1.3.35, 3.1.3.5
   dTMP + H2O => Phosphate + Thymidine  (cytosol)
   Genes: UBS42656.1

35. 2'-Deoxyuridine 5'-diphosphate:oxidized-thioredoxin 2'-oxidoreductase, EC 1.17.4.1
   UDP + trdrd => H2O + dUDP + trdox  (cytosol)
   Genes: UBS43785.1 or UBS43786.1

36. ATP:CDP phosphotransferase, EC 2.7.4.6
   ATP + CDP => ADP + CTP  (cytosol)

37. CTP diphosphohydrolase (diphosphate-forming), EC 3.6.1.-, 3.6.1.65, 3.6.1.8
   H2O + CTP => PPi + CMP + 2 H+  (cytosol)
   Genes: UBS41203.1

38. 2'-Deoxycytidine 5'-monophosphate phosphohydrolase, EC 3.1.3.-, 3.1.3.5
   H2O + dCMP => Deoxycytidine + Phosphate  (cytosol)
   Genes: UBS42656.1

39. Deoxycytidine aminohydrolase, EC 3.5.4.14, 3.5.4.5
   H2O + H+ + Deoxycytidine => Deoxyuridine + NH3  (cytosol)
   Genes: UBS42803.1

40. dCMP aminohydrolase, EC 3.5.4.12
   H2O + H+ + dCMP => dUMP + NH3  (cytosol)
   Genes: UBS43641.1

41. (S)-Dihydroorotate amidohydrolase, EC 3.5.2.3
   S-Dihydroorotate + H2O <=> N-Carbamoyl-L-aspartate + H+  (cytosol)
   Genes: UBS43069.1

42. Cytidine-5'-monophosphate phosphohydrolase, EC 3.1.3.5, 3.1.3.91
   H2O + CMP => Phosphate + Cytidine  (cytosol)
   Genes: UBS42656.1

43. Cytidine aminohydrolase, EC 3.5.4.5
   H2O + H+ + Cytidine => NH3 + Uridine  (cytosol)
   Genes: UBS42803.1

44. hydrogen-carbonate:L-glutamine amido-ligase (ADP-forming, carbamate-phosphorylating), EC 6.3.5.5
   H2O + 2 ATP + L-Glutamine + H2CO3 => 2 ADP + Phosphate + L-Glutamate + 2 H+ + Carbamoylphosphate  (cytosol)
   Genes: UBS43104.1 and UBS43105.1

45. Carbamoyl-phosphate:L-aspartate carbamoyltransferase, EC 2.1.3.2
   L-Aspartate + Carbamoylphosphate => Phosphate + H+ + N-Carbamoyl-L-aspartate  (cytosol)
   Genes: UBS42546.1 or UBS42547.1

46. (S)-dihydroorotate:NAD+ oxidoreductase, EC 1.3.1.14, 1.3.3.2
   NAD + S-Dihydroorotate <=> NADH + H+ + Orotate  (cytosol)
   Genes: UBS43058.1 or UBS43059.1

47. Orotidine-5'-phosphate:diphosphate phospho-alpha-D-ribosyl-transferase, EC 2.4.2.10
   Orotate + PRPP => PPi + H+ + Orotidylic acid  (cytosol)
   Genes: UBS43056.1

48. orotidine-5'-phosphate carboxy-lyase (UMP-forming), EC 4.1.1.23
   Orotidylic acid + H+ => UMP + CO2  (cytosol)
   Genes: UBS43060.1

49. 5,6-Dihydrouracil amidohydrolase, EC 3.5.2.2
   H2O + Hydrouracil => H+ + 3-Ureidopropanoate  (cytosol)
   Genes: UBS43881.1 or UBS42953.1

50. N-Carbamoyl-beta-alanine amidohydrolase, EC 3.5.1.6
   3-Ureidopropanoate + H2O + 2 H+ => NH3 + beta-Alanine + CO2  (cytosol)
   Genes: UBS43878.1

51. 5,6-Dihydrothymine amidohydrolase, EC 3.5.2.2
   Dihydrothymine + H2O => H+ + 3-Ureidoisobutyrate  (cytosol)
   Genes: UBS43881.1 or UBS42953.1

52. 3-Ureidoisobutyrate amidohydrolase, EC 3.5.1.6
   3-Ureidoisobutyrate + H2O + 2 H+ => 3-Aminoisobutanoate + CO2 + NH3  (cytosol)
   Genes: UBS43878.1

53. ATP:UDP phosphotransferase, EC 2.7.4.6
   ATP + UDP => ADP + UTP  (cytosol)

54. Uridine triphosphate pyrophosphohydrolase, EC 3.6.1.19, 3.6.1.8
   H2O + UTP => PPi + 2 H+ + UMP  (cytosol)
   Genes: UBS41203.1

55. UTP:L-glutamine amido-ligase (ADP-forming), EC 6.3.4.2
   H2O + ATP + L-Glutamine + UTP => ADP + Phosphate + L-Glutamate + CTP + 2 H+  (cytosol)
   Genes: UBS43588.1

56. UTP:ammonia ligase(ADP-forming), EC 6.3.4.2
   ATP + NH3 + UTP => ADP + Phosphate + CTP + 2 H+  (cytosol)
   Genes: UBS43588.1

Subsystem: Pyrimidine metabolism